EMBL GEMs Tamlana nanhaiensis FHC16: Glutamate metabolism
Organism: Tamlana nanhaiensis FHC16
6 reactions and 8 genes.
The model file names no subsystems; reactions are grouped by the subsystem or pathway that their identifiers have in BiGG, VMH, KEGG or MetaCyc, so a group may be only a fragment of its pathway.

reaction | equation | compartment | EC | gene rule | PMID
GLUNpp: Glutaminase | L-Glutamine + H2O → L-Glutamate + Ammonium | periplasm | 6.3.5.5 | WP_044627106.1 | -
GLNS: Glutamine synthetase | ATP + L-Glutamate + Ammonium → ADP + L-Glutamine + H+ + Phosphate | cytosol | 6.3.1.2 | WP_044624996.1 or WP_044624997.1 | -
GLUN: Glutaminase | L-Glutamine + H2O → L-Glutamate + Ammonium | cytosol | 6.3.5.5 | WP_044626110.1 | -
GLUDxi: Glutamate dehydrogenase  NAD | L-Glutamate + H2O + Nicotinamide adenine dinucleotide → 2-Oxoglutarate + H+ + Nicotinamide adenine dinucleotide - reduced + Ammonium | cytosol | 1.4.1.4 | WP_044627227.1 | -
GLUDy: Glutamate dehydrogenase (NADP) | L-Glutamate + H2O + Nicotinamide adenine dinucleotide phosphate ⇌ 2-Oxoglutarate + H+ + Nicotinamide adenine dinucleotide phosphate - reduced + Ammonium | cytosol | 1.4.1.4 | WP_044627227.1 or WP_044627502.1 | -
GLUSy: Glutamate synthase (NADPH) | 2-Oxoglutarate + L-Glutamine + H+ + Nicotinamide adenine dinucleotide phosphate - reduced → 2 L-Glutamate + Nicotinamide adenine dinucleotide phosphate | cytosol | 1.4.1.13 | WP_044625333.1 and WP_044625656.1 | -

Genes: WP_044624996.1, WP_044624997.1, WP_044627227.1, WP_044627502.1, WP_044626110.1, WP_044627106.1, WP_044625333.1, WP_044625656.1